One subsystem of Model Exported from COBRA Toolbox (emilpaulitz/PCM), a genome-scale metabolic model of an organism or community that the file does not name: 6 reactions and 6 genes.

- O2, oxygen + 3,4-Dihydroxy-L-phenylalanine -> 4,5-seco-Dopa in the chloroplast. 3,4-dihydroxy-L-phenylalanine:oxygen 4,5-oxidoreductase (decyclizing), encoded by ATws_4_1G60580. Imported from aragem model, gpr from Uniprot
- O2, oxygen + 3,4-Dihydroxy-L-phenylalanine -> 4,5-seco-Dopa in the chloroplast. 3,4-dihydroxy-L-phenylalanine:oxygen 4,5-oxidoreductase (decyclizing), encoded by ATws_4_1G65320. Imported from aragem model, gpr from Uniprot
- O2, oxygen + 3,4-Dihydroxy-L-phenylalanine -> 4,5-seco-Dopa in the chloroplast. 3,4-dihydroxy-L-phenylalanine:oxygen 4,5-oxidoreductase (decyclizing), encoded by ATws_4_1G70890. Imported from aragem model, gpr from Uniprot
- O2, oxygen + 3,4-Dihydroxy-L-phenylalanine -> 4,5-seco-Dopa in the chloroplast. 3,4-dihydroxy-L-phenylalanine:oxygen 4,5-oxidoreductase (decyclizing), encoded by ATws_4_3G23540. Imported from aragem model, gpr from Uniprot
- O2, oxygen + 3,4-Dihydroxy-L-phenylalanine -> 4,5-seco-Dopa in the chloroplast. 3,4-dihydroxy-L-phenylalanine:oxygen 4,5-oxidoreductase (decyclizing), encoded by ATws_4_3G41050. Imported from aragem model, gpr from Uniprot
- O2, oxygen + 3,4-Dihydroxy-L-phenylalanine -> 4,5-seco-Dopa in the chloroplast. 3,4-dihydroxy-L-phenylalanine:oxygen 4,5-oxidoreductase (decyclizing), encoded by ATws_4_4G40080. Imported from aragem model, gpr from Uniprot

Subsystem: Betalain biosynthesis